iCR744 (opencobra/m_model_collection): Lipids
Organism: an organism or community that the file does not name
3 reactions and 8 genes.
The model file names no subsystems; reactions are grouped by the subsystem or pathway that their identifiers have in BiGG, VMH, KEGG or MetaCyc, so a group may be only a fragment of its pathway.

1. acyl-CoA dehydrogenase (2-methylbutnoyl-CoA), EC 1.3.99.2
   2 2mbcoa + o2 → 2 h2o + 2 2mb2coa  (cytoplasm)
   Genes: Rfer_4207

2. acyl-CoA dehydrogenase (hexadecanoyl-CoA)
   pmtcoa + nad ⇌ h + hdd2coa + nadh  (cytoplasm)
   Genes: Rfer_2268 or Rfer_3842 or Rfer_4070 or Rfer_2593 or Rfer_3838 or Rfer_2592

3. 3-hydroxyacyl-CoA dehydrogenase
   3hmp + nad → h + nadh + mmalsa-S  (cytoplasm)
   Genes: Rfer_3517

Genes: Rfer_4207, Rfer_2268, Rfer_3842, Rfer_4070, Rfer_2593, Rfer_3838, Rfer_2592, Rfer_3517